A KEGG organism pathway
Organism: Agathobacter rectalis DSM 17629 (Prokaryotes > Bacteria > Clostridia > Agathobacter)
The steps and any description are KEGG's general ones. This genome's genes are matched to them by orthology.

Reactions:
- L-Alanine <=> D-Alanine (R00401, EC 5.1.1.1). Catalysed by alanine racemase: EUR_16270.
- D-Alanine => D-Alanyl-D-alanine. ATP + 2 D-Alanine <=> ADP + Orthophosphate + D-Alanyl-D-alanine (R01150, EC 6.3.2.4). Catalysed by D-alanine-D-alanine ligase: EUR_08380.
- D-Alanine => O-D-Alanyl-poly(ribitol phosphate). ATP + D-Alanine + Poly(ribitol phosphate) <=> AMP + Diphosphate + O-D-Alanyl-poly(ribitol phosphate) (R02718, EC 6.1.1.13). Catalysed by D-alanine--poly(phosphoribitol) ligase subunit 2: EUR_25080.
- D-Glutamate => UDP-N-acetylmuramoyl-L-alanyl-D-glutamate. ATP + UDP-N-acetylmuramoyl-L-alanine + D-Glutamate <=> ADP + Orthophosphate + UDP-N-acetylmuramoyl-L-alanyl-D-glutamate (R02783, EC 6.3.2.9). Catalysed by UDP-N-acetylmuramoylalanine--D-glutamate ligase: EUR_18210.
- L-Glutamate <=> D-Glutamate (R00260, EC 5.1.1.3). Catalysed by glutamate racemase: EUR_03060.
- LL-2,6-Diaminoheptanedioate <=> meso-2,6-Diaminoheptanedioate (R02735, EC 5.1.1.7). Catalysed by diaminopimelate epimerase: EUR_09840.
- meso-2,6-Diaminoheptanedioate => L-Lysine. meso-2,6-Diaminoheptanedioate <=> L-Lysine + CO2 (R00451, EC 4.1.1.20). Catalysed by diaminopimelate decarboxylase: EUR_10030.

This pathway is D-Amino acid metabolism - Agathobacter rectalis DSM 17629.
KEGG pathway ert00470
Class: Metabolism > Metabolism of other amino acids
